Xylene degradation - Arthrobacter sp. YN
KEGG pathway arn00622
Organism: Arthrobacter sp. YN (Prokaryotes > Bacteria > Actinomycetota > Arthrobacter)
The steps and any description are KEGG's general ones. This genome's genes are matched to them by orthology.
Only part of this genome's gene assignments is listed here.
Class: Metabolism > Xenobiotics biodegradation and metabolism

Benzoate degradation, benzoate => catechol / methylbenzoate => methylcatechol (module M00551, complete in this genome)
Step 1: Benzoate => (1R,6S)-1,6-Dihydroxycyclohexa-2,4-diene-1-carboxylate. Benzoate + NADH + H+ + Oxygen <=> (1R,6S)-1,6-Dihydroxycyclohexa-2,4-diene-1-carboxylate + NAD+ (R05621, EC 1.14.12.10). Catalysed by benzoate/toluate 1,2-dioxygenase subunit alpha: benA (CGK93_10495); benzoate/toluate 1,2-dioxygenase subunit beta: benB (CGK93_10500).
Step 2: (1R,6S)-1,6-Dihydroxycyclohexa-2,4-diene-1-carboxylate => Catechol. (1R,6S)-1,6-Dihydroxycyclohexa-2,4-diene-1-carboxylate + NAD+ <=> Catechol + NADH + CO2 + H+ (R00813, EC 1.3.1.25). Catalysed by dihydroxycyclohexadiene carboxylate dehydrogenase: benD (CGK93_10510).
Step 3: New starting compound: Toluate => cis-1,2-Dihydroxy-4-methylcyclohexa-3,5-diene-1-carboxylate. Toluate + Oxygen + NADH + H+ <=> cis-1,2-Dihydroxy-4-methylcyclohexa-3,5-diene-1-carboxylate + NAD+ (R05290, EC 1.14.12.-). Catalysed by benzoate/toluate 1,2-dioxygenase subunit alpha: benA; benzoate/toluate 1,2-dioxygenase subunit beta: benB.
Step 4: cis-1,2-Dihydroxy-4-methylcyclohexa-3,5-diene-1-carboxylate => 4-Methylcatechol. cis-1,2-Dihydroxy-4-methylcyclohexa-3,5-diene-1-carboxylate + NAD+ <=> 4-Methylcatechol + CO2 + NADH + H+ (R05292, EC 1.3.1.67). Catalysed by dihydroxycyclohexadiene carboxylate dehydrogenase: benD.
Step 5: New starting compound: o-Toluate => 1,2-Dihydroxy-6-methylcyclohexa-3,5-dienecarboxylate. o-Toluate + Oxygen + NADH + H+ <=> 1,2-Dihydroxy-6-methylcyclohexa-3,5-dienecarboxylate + NAD+ (R05428, EC 1.14.12.-). Catalysed by benzoate/toluate 1,2-dioxygenase subunit alpha: benA; benzoate/toluate 1,2-dioxygenase subunit beta: benB.
Step 6: 1,2-Dihydroxy-6-methylcyclohexa-3,5-dienecarboxylate => 2,3-Dihydroxytoluene. 1,2-Dihydroxy-6-methylcyclohexa-3,5-dienecarboxylate + NAD+ <=> 2,3-Dihydroxytoluene + NADH + CO2 + H+ (R05314, EC 1.3.1.68). Catalysed by dihydroxycyclohexadiene carboxylate dehydrogenase: benD.
Step 7: New starting compound: m-Methylbenzoate => 1,6-Dihydroxy-5-methylcyclohexa-2,4-dienecarboxylate. m-Methylbenzoate + NADH + Oxygen + H+ <=> 1,6-Dihydroxy-5-methylcyclohexa-2,4-dienecarboxylate + NAD+ (R05665, EC 1.14.12.-). Catalysed by benzoate/toluate 1,2-dioxygenase subunit alpha: benA; benzoate/toluate 1,2-dioxygenase subunit beta: benB.
Step 8: 1,6-Dihydroxy-5-methylcyclohexa-2,4-dienecarboxylate => 2,3-Dihydroxytoluene. 1,6-Dihydroxy-5-methylcyclohexa-2,4-dienecarboxylate + NAD+ <=> 2,3-Dihydroxytoluene + CO2 + NADH + H+ (R05309, EC 1.3.1.-). Catalysed by dihydroxycyclohexadiene carboxylate dehydrogenase: benD.

Further reactions
  4-Methylcatechol => 2-Hydroxy-5-methyl-cis,cis-muconic semialdehyde. 4-Methylcatechol + Oxygen <=> 2-Hydroxy-5-methyl-cis,cis-muconic semialdehyde (R05295, EC 1.13.11.2). Catalysed by catechol 2,3-dioxygenase: CGK93_11850; catechol 2,3-dioxygenase: CGK93_14415.
  Toluate => cis-1,2-Dihydroxy-4-methylcyclohexa-3,5-diene-1-carboxylate. Toluate + Oxygen + NADPH + H+ <=> cis-1,2-Dihydroxy-4-methylcyclohexa-3,5-diene-1-carboxylate + NADP+ (R05291, EC 1.14.12.-). Catalysed by benzoate/toluate 1,2-dioxygenase subunit alpha: benA; benzoate/toluate 1,2-dioxygenase subunit beta: benB.
  cis-1,2-Dihydroxy-4-methylcyclohexa-3,5-diene-1-carboxylate => 4-Methylcatechol. cis-1,2-Dihydroxy-4-methylcyclohexa-3,5-diene-1-carboxylate + NADP+ <=> 4-Methylcatechol + CO2 + NADPH + H+ (R05293, EC 1.3.1.67). Catalysed by dihydroxycyclohexadiene carboxylate dehydrogenase: benD.
  2,3-Dihydroxytoluene => 2-Hydroxy-6-keto-2,4-heptadienoate. 2,3-Dihydroxytoluene + Oxygen <=> 2-Hydroxy-6-keto-2,4-heptadienoate (R04089, EC 1.13.11.2). Catalysed by catechol 2,3-dioxygenase: CGK93_11850; catechol 2,3-dioxygenase: CGK93_14415.

Modules complete in this genome
  Benzoate degradation, benzoate => catechol / methylbenzoate => methylcatechol (M00551)
